Phenylalanine, tyrosine and tryptophan biosynthesis in Firmicutes bacterium CAG:194
Subsystem of 1263008.0 (lanl/friendlyNets), a genome-scale metabolic model of Firmicutes bacterium CAG:194. It holds 18 reactions and 16 genes.
The model file names no subsystems; reactions are grouped by the subsystem or pathway that their identifiers have in BiGG, VMH, KEGG or MetaCyc, so a group may be only a fragment of its pathway.

- Shikimate + ATP => 3-phosphoshikimate + ADP + H+ in the cytosol. ATP:shikimate 3-phosphotransferase (EC 2.7.1.71), encoded by CCZ29042.1 or CCZ27584.1.
- Phosphoenolpyruvate + 3-phosphoshikimate <=> Phosphate + 5-O--1-Carboxyvinyl-3-phosphoshikimate in the cytosol. Phosphoenolpyruvate:3-phosphoshikimate 5-O-(1-carboxyvinyl)-transferase (EC 2.5.1.19), encoded by CCZ28653.1.
- 5-O--1-Carboxyvinyl-3-phosphoshikimate => Phosphate + Chorismate in the cytosol. 5-O-(1-Carboxyvinyl)-3-phosphoshikimate phosphate-lyase (chorismate-forming) (EC 4.2.3.5), encoded by CCZ28742.1.
- L-Glutamine + Chorismate => Anthranilate + Pyruvate + L-Glutamate + H+ in the cytosol. Chorismate pyruvate-lyase (amino-accepting) (EC 4.1.3.27), encoded by CCZ28842.1 and CCZ28841.1.
- Anthranilate + PRPP => N-5-phosphoribosyl-anthranilate + PPi + H+ in the cytosol. N-(5-Phospho-D-ribosyl)anthranilate:pyrophosphate phosphoribosyl-transferase (EC 2.4.2.18), encoded by CCZ28840.1.
- N-5-phosphoribosyl-anthranilate => 1-(2-carboxyphenylamino)-1-deoxyribulose 5-phosphate in the cytosol. N-(5-Phospho-beta-D-ribosyl)anthranilate ketol-isomerase (EC 5.3.1.24), no gene assigned.
- 1-(2-carboxyphenylamino)-1-deoxyribulose 5-phosphate + H+ => H2O + CO2 + Indoleglycerol phosphate in the cytosol. 1-(2-Carboxyphenylamino)-1-deoxy-D-ribulose-5-phosphate carboxy-lyase(cyclizing) (EC 4.1.1.48), encoded by CCZ28839.1.
- Indoleglycerol phosphate <=> Glyceraldehyde3-phosphate + indol in the cytosol. (1S,2R)-1-C-(indol-3-yl)glycerol 3-phosphate D-glyceraldehyde-3-phosphate-lyase (EC 4.1.2.8, 4.2.1.20), encoded by CCZ28838.1 and CCZ28837.1.
- L-Serine + indol => L-Tryptophan + H2O in the cytosol. L-serine hydro-lyase (adding indole; L-tryptophan-forming) (EC 4.2.1.122, 4.2.1.20), encoded by CCZ28838.1 and CCZ28837.1.
- Chorismate => Prephenate in the cytosol. Chorismate pyruvatemutase (EC 5.4.99.5), encoded by CCZ27640.1 or CCZ27640.1.
- Prephenate + NAD => p-hydroxyphenylpyruvate + NADH + CO2 in the cytosol. Prephenate:NAD+ oxidoreductase(decarboxylating) (EC 1.3.1.12), encoded by CCZ28654.1 or CCZ28653.1.
- NADP + Prephenate => NADPH + CO2 + p-hydroxyphenylpyruvate in the cytosol. Prephenate:NADP+ oxidoreductase(decarboxylating) (EC 1.3.1.13), encoded by CCZ28654.1.
- H+ + Prephenate => Phenylpyruvate + H2O + CO2 in the cytosol. prephenate hydro-lyase (decarboxylating; phenylpyruvate-forming) (EC 4.2.1.51, 4.2.1.91), encoded by CCZ27640.1 or CCZ27640.1.
- NH3 + Chorismate => H2O + Pyruvate + H+ + Anthranilate in the cytosol. chorismate pyruvate-lyase (amino-accepting; anthranilate-forming) (EC 4.1.3.27), encoded by CCZ28842.1 and CCZ28841.1.
- NADP + Shikimate <=> 3-Dehydroshikimate + NADPH + H+ in the cytosol. Shikimate:NADP+ 3-oxidoreductase (EC 1.1.1.25, 1.1.1.282), encoded by CCZ29043.1.
- H2O + Phosphoenolpyruvate + D-Erythrose4-phosphate => Phosphate + DAHP in the cytosol. Phosphoenolpyruvate:D-erythrose-4-phosphate C-(1-carboxyvinyl)transferase (phosphate hydrolysing, 2-carboxy-2-oxoethyl-forming) (EC 2.5.1.54, 4.1.2.15), encoded by CCZ28820.1.
- DAHP => 5-Dehydroquinate + Phosphate in the cytosol. 2-Dehydro-3-deoxy-D-arabino-heptonate 7-phosphate phosphate-lyase (cyclyzing) (EC 4.2.3.4), encoded by CCZ28780.1.
- 5-Dehydroquinate => H2O + 3-Dehydroshikimate in the cytosol. 3-Dehydroquinate hydro-lyase (EC 4.2.1.10), encoded by CCZ29041.1.